Thiamine metabolism - Bacillus amyloliquefaciens TA208
KEGG pathway baz00730
Organism: Bacillus amyloliquefaciens TA208 (Prokaryotes > Bacteria > Bacilli > Bacillus)
Projected from a reference pathway through KEGG orthologs, so not all of it need apply to this organism.
Class: Metabolism > Metabolism of cofactors and vitamins

[Thiamine biosynthesis, prokaryotes, AIR (+ DXP/glycine) => TMP/TPP (module M00895, complete in this genome)]
Step 1: Sulfur-carrier protein => Adenylyl-[sulfur-carrier protein]. Sulfur-carrier protein + ATP <=> Adenylyl-[sulfur-carrier protein] + Diphosphate (R07459, EC 2.7.7.73). Catalysed by sulfur carrier protein ThiS adenylyltransferase: thiF (BAMTA208_11750).
Step 2: Adenylyl-[sulfur-carrier protein] => Thiocarboxy-[sulfur-carrier protein]. [Enzyme]-S-sulfanylcysteine + Adenylyl-[sulfur-carrier protein] + Reduced acceptor <=> AMP + Thiocarboxy-[sulfur-carrier protein] + [Enzyme]-cysteine + Acceptor (R07461, EC 2.8.1.4). Catalysed by tRNA uracil 4-sulfurtransferase: thiI (BAMTA208_14490).
Step 3: New starting compound: Glycine => Iminoglycine. Glycine + Oxygen <=> Iminoglycine + Hydrogen peroxide (R07463, EC 1.4.3.19). Catalysed by glycine oxidase: thiO (BAMTA208_11765).
Step 4: 1-Deoxy-D-xylulose 5-phosphate + Iminoglycine + Thiocarboxy-[sulfur-carrier protein] => 2-[(2R,5Z)-2-Carboxy-4-methylthiazol-5(2H)-ylidene]ethyl phosphate. 1-Deoxy-D-xylulose 5-phosphate + Iminoglycine + Thiocarboxy-[sulfur-carrier protein] <=> 2-[(2R,5Z)-2-Carboxy-4-methylthiazol-5(2H)-ylidene]ethyl phosphate + Sulfur-carrier protein + 2 H2O (R10247, EC 2.8.1.10). Catalysed by thiazole synthase: thiG (BAMTA208_11755).
Step 5: 2-[(2R,5Z)-2-Carboxy-4-methylthiazol-5(2H)-ylidene]ethyl phosphate <=> 2-(2-Carboxy-4-methylthiazol-5-yl)ethyl phosphate (R09977, EC 5.3.99.10). Catalysed by thiazole tautomerase (transcriptional regulator TenI): tenI (BAMTA208_11770).
Step 6: New starting compound: Aminoimidazole ribotide => 4-Amino-2-methyl-5-(phosphooxymethyl)pyrimidine. Aminoimidazole ribotide + S-Adenosyl-L-methionine <=> 4-Amino-2-methyl-5-(phosphooxymethyl)pyrimidine + 5'-Deoxyadenosine + L-Methionine + Formate + CO (R03472, EC 4.1.99.17). Catalysed by phosphomethylpyrimidine synthase: thiC (BAMTA208_04050).
Step 7: 4-Amino-2-methyl-5-(phosphooxymethyl)pyrimidine => 4-Amino-5-hydroxymethyl-2-methylpyrimidine diphosphate. ATP + 4-Amino-2-methyl-5-(phosphooxymethyl)pyrimidine <=> ADP + 4-Amino-5-hydroxymethyl-2-methylpyrimidine diphosphate (R04509, EC 2.7.4.7). Catalysed by hydroxymethylpyrimidine/phosphomethylpyrimidine kinase: thiD (BAMTA208_11745).
Step 8: 4-Amino-5-hydroxymethyl-2-methylpyrimidine diphosphate + 2-(2-Carboxy-4-methylthiazol-5-yl)ethyl phosphate => Thiamin monophosphate. 4-Amino-5-hydroxymethyl-2-methylpyrimidine diphosphate + 2-(2-Carboxy-4-methylthiazol-5-yl)ethyl phosphate <=> Thiamin monophosphate + Diphosphate + CO2 (R10712, EC 2.5.1.3). Catalysed by thiamine-phosphate pyrophosphorylase: thiE (BAMTA208_19395).
Step 9: Thiamin monophosphate => Thiamin diphosphate. ATP + Thiamin monophosphate <=> ADP + Thiamin diphosphate (R00617, EC 2.7.4.16). Catalysed by thiamine-monophosphate kinase: thiL (BAMTA208_02735).

[Thiamine salvage pathway, HMP/HET => TMP (module M00899, complete in this genome)]
Step 1: 5-(2-Hydroxyethyl)-4-methylthiazole => 4-Methyl-5-(2-phosphooxyethyl)thiazole. ATP + 5-(2-Hydroxyethyl)-4-methylthiazole <=> ADP + 4-Methyl-5-(2-phosphooxyethyl)thiazole (R04448, EC 2.7.1.50). Catalysed by hydroxyethylthiazole kinase: thiM (BAMTA208_19400).
Step 2: New starting compound: 4-Amino-5-hydroxymethyl-2-methylpyrimidine => 4-Amino-2-methyl-5-(phosphooxymethyl)pyrimidine. ATP + 4-Amino-5-hydroxymethyl-2-methylpyrimidine <=> ADP + 4-Amino-2-methyl-5-(phosphooxymethyl)pyrimidine (R03471, EC 2.7.1.49). Catalysed by hydroxymethylpyrimidine/phosphomethylpyrimidine kinase: thiD.
Step 3: 4-Amino-2-methyl-5-(phosphooxymethyl)pyrimidine => 4-Amino-5-hydroxymethyl-2-methylpyrimidine diphosphate. Reaction R04509 (thiD), as in step 7 of module M00895.
Step 4: 4-Amino-5-hydroxymethyl-2-methylpyrimidine diphosphate + 4-Methyl-5-(2-phosphooxyethyl)thiazole => Thiamin monophosphate. 4-Amino-5-hydroxymethyl-2-methylpyrimidine diphosphate + 4-Methyl-5-(2-phosphooxyethyl)thiazole <=> Diphosphate + Thiamin monophosphate (R03223, EC 2.5.1.3). Catalysed by thiamine-phosphate pyrophosphorylase: thiE.

[Further reactions]
  Thiamin monophosphate => Thiamine. Thiamin monophosphate + H2O <=> Thiamine + Orthophosphate (R02135, EC 3.1.3.1, 3.1.3.100). Catalysed by alkaline phosphatase: phoA (BAMTA208_04395); ribosome biogenesis GTPase / thiamine phosphate phosphatase: cpgA (BAMTA208_09255).
  Thiamine => Thiamin diphosphate. ATP + Thiamine <=> AMP + Thiamin diphosphate (R00619, EC 2.7.6.2). Catalysed by thiamine pyrophosphokinase: thiN (BAMTA208_09245).
  Thiamin diphosphate => Thiamin monophosphate. Thiamin diphosphate + H2O <=> Thiamin monophosphate + Orthophosphate (R00615, EC 3.6.1.-). Catalysed by ribosome biogenesis GTPase / thiamine phosphate phosphatase: cpgA.
  Thiamin diphosphate => Thiamin triphosphate. Thiamin diphosphate + ADP <=> Thiamin triphosphate + AMP (R11319, EC 2.7.4.3). Catalysed by adenylate kinase: adk (BAMTA208_00690).
  Thiamine => 4-Amino-5-hydroxymethyl-2-methylpyrimidine + 5-(2-Hydroxyethyl)-4-methylthiazole. Thiamine + H2O <=> 4-Amino-5-hydroxymethyl-2-methylpyrimidine + 5-(2-Hydroxyethyl)-4-methylthiazole + H+ (R02133, EC 3.5.99.2). Catalysed by thiaminase (transcriptional activator TenA): tenA (BAMTA208_11775).
  N-Formyl-4-amino-5-aminomethyl-2-methylpyrimidine => 4-Amino-5-aminomethyl-2-methylpyrimidine. N-Formyl-4-amino-5-aminomethyl-2-methylpyrimidine + H2O <=> 4-Amino-5-aminomethyl-2-methylpyrimidine + Formate (R11313, EC 3.5.1.-). Catalysed by formylaminopyrimidine deformylase: thiQ (BAMTA208_09485).
  4-Amino-5-aminomethyl-2-methylpyrimidine => 4-Amino-5-hydroxymethyl-2-methylpyrimidine. 4-Amino-5-aminomethyl-2-methylpyrimidine + H2O <=> 4-Amino-5-hydroxymethyl-2-methylpyrimidine + Ammonia (R09993, EC 3.5.99.2). Catalysed by thiaminase (transcriptional activator TenA): tenA.
  D-Glyceraldehyde 3-phosphate + Pyruvate => 1-Deoxy-D-xylulose 5-phosphate. Pyruvate + D-Glyceraldehyde 3-phosphate <=> 1-Deoxy-D-xylulose 5-phosphate + CO2 (R05636, EC 2.2.1.7). Catalysed by 1-deoxy-D-xylulose-5-phosphate synthase: dxs (BAMTA208_12480).
  [Enzyme]-cysteine + L-Cysteine => [Enzyme]-S-sulfanylcysteine. [Enzyme]-cysteine + L-Cysteine <=> [Enzyme]-S-sulfanylcysteine + L-Alanine (R07460, EC 2.8.1.7). Catalysed by cysteine desulfurase: iscS (BAMTA208_13510), iscS3 (BAMTA208_14495), nifS (BAMTA208_13675).

[Modules complete in this genome]
  Thiamine salvage pathway, HMP/HET => TMP (M00899)
  Thiamine biosynthesis, prokaryotes, AIR (+ DXP/glycine) => TMP/TPP (M00895)
